Transport in an organism or community that the file does not name
Subsystem of Bifidobacterium_35 (cgj-tang/MAMBO_MCMC_run), a genome-scale metabolic model of an organism or community that the file does not name. It holds 98 reactions and 77 genes.
The model file names no subsystems; reactions are grouped by the subsystem or pathway that their identifiers have in BiGG, VMH, KEGG or MetaCyc, so a group may be only a fragment of its pathway.

- H2O [cytosol_0] + ATP [cytosol_0] + met-L-ala-L [extracellular_0] => ADP [cytosol_0] + Phosphate [cytosol_0] + H+ [cytosol_0] + met-L-ala-L [cytosol_0]. Dipeptide transport via ABC system (met-ala) (EC 3.A.1.5.-), encoded by ((kb|g.26897.CDS.213) or (kb|g.26897.CDS.165) or (kb|g.26897.CDS.77) or (kb|g.26897.CDS.1346) or (kb|g.26897.CDS.1500)) or ((kb|g.26897.CDS.769) or (kb|g.26897.CDS.252)) or (kb|g.26897.CDS.313).
- H2O [cytosol_0] + ATP [cytosol_0] + L-Valine [extracellular_0] => ADP [cytosol_0] + Phosphate [cytosol_0] + H+ [cytosol_0] + L-Valine [cytosol_0]. L-Valine-ABC transport (EC 3.6.3.22), encoded by (kb|g.26897.CDS.380) or (kb|g.26897.CDS.644) or (kb|g.26897.CDS.371) or (kb|g.26897.CDS.504) or (kb|g.26897.CDS.801).
- H2O [cytosol_0] + ATP [cytosol_0] + Ala-Leu [extracellular_0] => ADP [cytosol_0] + Phosphate [cytosol_0] + H+ [cytosol_0] + Ala-Leu [cytosol_0]. Dipeptide transport via ABC system (ala-leu) (EC 3.6.3.23, 3.A.1.5.-), encoded by ((kb|g.26897.CDS.213) or (kb|g.26897.CDS.165) or (kb|g.26897.CDS.77) or (kb|g.26897.CDS.1346) or (kb|g.26897.CDS.1500)) or ((kb|g.26897.CDS.769) or (kb|g.26897.CDS.252)) or (kb|g.26897.CDS.313).
- H2O [cytosol_0] + ATP [cytosol_0] + Thyminose [extracellular_0] => ADP [cytosol_0] + Phosphate [cytosol_0] + H+ [cytosol_0] + Thyminose [cytosol_0]. Deoxyribose transport via ABC system (EC 3.6.3.17), encoded by unknown genes and (kb|g.26897.CDS.1079) and unknown gene.
- H2O [cytosol_0] + ATP [cytosol_0] + Gly-Cys [extracellular_0] => ADP [cytosol_0] + Phosphate [cytosol_0] + Gly-Cys [cytosol_0]. Gly-Cys ABC transporters (EC 3.A.1.5.-), encoded by ((kb|g.26897.CDS.213) or (kb|g.26897.CDS.165) or (kb|g.26897.CDS.77) or (kb|g.26897.CDS.1346) or (kb|g.26897.CDS.1500)) or ((kb|g.26897.CDS.769) or (kb|g.26897.CDS.252)) or (kb|g.26897.CDS.313).
- NADH [cytosol_0] + NADP [cytosol_0] + 2 H+ [extracellular_0] <=> NAD [cytosol_0] + NADPH [cytosol_0] + 2 H+ [cytosol_0]. NAD(P) transhydrogenase (EC 1.6.1.1), encoded by (kb|g.26897.CDS.1084) and ((kb|g.26897.CDS.1365) or (kb|g.26897.CDS.1480)).
- H2O [cytosol_0] + ATP [cytosol_0] + L-methionine R-oxide [extracellular_0] => ADP [cytosol_0] + Phosphate [cytosol_0] + H+ [cytosol_0] + L-methionine R-oxide [cytosol_0]. L-methionine R-oxide transport via ABC system, encoded by ((kb|g.26897.CDS.955) or (kb|g.26897.CDS.1837)) and ((kb|g.26897.CDS.1226) or (kb|g.26897.CDS.22)) and unknown gene.
- H2O [cytosol_0] + ATP [cytosol_0] + Phosphate [extracellular_0] <=> ADP [cytosol_0] + 2 Phosphate [cytosol_0] + H+ [cytosol_0]. Orthophosphate-ABC transport (EC 3.6.3.27, 3.A.1.7.-, 7.3.2.1), encoded by (kb|g.26897.CDS.30) and (kb|g.26897.CDS.163) and (kb|g.26897.CDS.951) and ((kb|g.26897.CDS.519) or (kb|g.26897.CDS.643)).
- H2O [cytosol_0] + ATP [cytosol_0] + Gly-Tyr [extracellular_0] => ADP [cytosol_0] + Phosphate [cytosol_0] + Gly-Tyr [cytosol_0]. Gly-Try ABC transporters (EC 3.A.1.5.-), encoded by ((kb|g.26897.CDS.213) or (kb|g.26897.CDS.165) or (kb|g.26897.CDS.77) or (kb|g.26897.CDS.1346) or (kb|g.26897.CDS.1500)) or ((kb|g.26897.CDS.769) or (kb|g.26897.CDS.252)) or (kb|g.26897.CDS.313).
- H2O [cytosol_0] + ATP [cytosol_0] + Sulfate [extracellular_0] => ADP [cytosol_0] + Phosphate [cytosol_0] + Sulfate [cytosol_0] + H+ [cytosol_0]. Sulfate-ABC transport (EC 3.6.3.25), encoded by unknown gene and (kb|g.26897.CDS.375) and unknown genes.
- Sulfate [extracellular_0] + H+ [extracellular_0] <=> Sulfate [cytosol_0] + H+ [cytosol_0]. sulfate transport in via proton symport (EC 2.A.53.-.-), encoded by unknown gene.
- Phosphoenolpyruvate [cytosol_0] + Dulcose [extracellular_0] <=> Pyruvate [cytosol_0] + Galactitol 1-phosphate [cytosol_0]. Galactitol transport via PEP:Pyr PTS, encoded by unknown gene and (kb|g.26897.CDS.432) and (kb|g.26897.CDS.989) and unknown genes.
- D-Glucose [extracellular_0] + Phosphoenolpyruvate [cytosol_0] <=> Pyruvate [cytosol_0] + D-glucose-6-phosphate [cytosol_0]. Glucose-phosphotransferase (PTS) system, encoded by unknown genes and (kb|g.26897.CDS.432) and (kb|g.26897.CDS.989) and unknown gene.
- Phosphoenolpyruvate [cytosol_0] + D-Fructose [extracellular_0] <=> Pyruvate [cytosol_0] + D-fructose-1-phosphate [cytosol_0]. D-fructose transport via PEP:Pyr PTS, encoded by (kb|g.26897.CDS.432) and (kb|g.26897.CDS.989) and unknown genes.
- Phosphoenolpyruvate [cytosol_0] + Salicin [extracellular_0] <=> Pyruvate [cytosol_0] + Salicin-6P [cytosol_0]. salicin transport via PEP:Pyr PTS, encoded by (kb|g.26897.CDS.432) and unknown gene and (kb|g.26897.CDS.989) and unknown gene and (kb|g.26897.CDS.958).
- Phosphoenolpyruvate [cytosol_0] + D-Mannitol [extracellular_0] <=> Pyruvate [cytosol_0] + D-mannitol-1-phosphate [cytosol_0]. mannitol transport via PEP:Pyr PTS, encoded by (kb|g.26897.CDS.432) and unknown gene and (kb|g.26897.CDS.989) and unknown genes.
- Phosphoenolpyruvate [cytosol_0] + Sorbitol [extracellular_0] <=> Pyruvate [cytosol_0] + Sorbitol 6-phosphate [cytosol_0]. D-sorbitol transport via PEP:Pyr PTS, encoded by (kb|g.26897.CDS.432) and (kb|g.26897.CDS.989) and unknown genes.
- Phosphoenolpyruvate [cytosol_0] + GLUM [extracellular_0] <=> Pyruvate [cytosol_0] + D-Glucosamine phosphate [cytosol_0]. D-glucosamine transport via PEP:Pyr PTS, encoded by (kb|g.26897.CDS.432) and (kb|g.26897.CDS.989).
- Phosphoenolpyruvate [cytosol_0] + N-Acetyl-D-glucosamine [extracellular_0] <=> Pyruvate [cytosol_0] + N-Acetyl-D-glucosamine 6-phosphate [cytosol_0]. N-Acetyl-D-glucosamine transport via PEP:Pyr PTS, encoded by unknown gene and (kb|g.26897.CDS.432) and (kb|g.26897.CDS.989) and unknown gene.
- Phosphoenolpyruvate [cytosol_0] + TRHL [extracellular_0] <=> Pyruvate [cytosol_0] + Trehalose 6-phosphate [cytosol_0]. trehalose transport via PEP:Pyr PTS, encoded by unknown gene and (kb|g.26897.CDS.432) and (kb|g.26897.CDS.989) and unknown gene.
- Phosphoenolpyruvate [cytosol_0] + D-Mannose [extracellular_0] <=> Pyruvate [cytosol_0] + D-mannose-6-phosphate [cytosol_0]. D-mannose transport via PEP:Pyr PTS, encoded by (kb|g.26897.CDS.432) and unknown genes and (kb|g.26897.CDS.989) and unknown gene.
- Phosphoenolpyruvate [cytosol_0] + Sucrose [extracellular_0] <=> Pyruvate [cytosol_0] + 6-Phosphosucrose [cytosol_0]. sucrose transport via PEP:Pyr PTS, encoded by (kb|g.26897.CDS.432) and (kb|g.26897.CDS.989) and unknown genes.
- Phosphoenolpyruvate [cytosol_0] + Maltose [extracellular_0] <=> Pyruvate [cytosol_0] + maltose-6-phosphate [cytosol_0]. maltose transport via PEP:Pyr PTS, encoded by (kb|g.26897.CDS.432) and (kb|g.26897.CDS.989) and unknown genes.
- Phosphoenolpyruvate [cytosol_0] + Ursin [extracellular_0] <=> Pyruvate [cytosol_0] + Arbutin-6P [cytosol_0]. arbutin transport via PEP:Pyr PTS, encoded by (kb|g.26897.CDS.432) and unknown gene and (kb|g.26897.CDS.989) and unknown gene and (kb|g.26897.CDS.958).
- H+ [extracellular_0] + K+ [cytosol_0] <=> H+ [cytosol_0] + K+ [extracellular_0]. potassium transport out via proton antiport (EC 2.A.37.-.-), encoded by (kb|g.26897.CDS.1574) or (kb|g.26897.CDS.1682).
- H2O [cytosol_0] + ATP [cytosol_0] + Cys-Gly [extracellular_0] => ADP [cytosol_0] + Phosphate [cytosol_0] + H+ [cytosol_0] + Cys-Gly [cytosol_0]. Dipeptide transport via ABC system (cgly) (EC 3.6.3.23, 3.A.1.5.-), encoded by ((kb|g.26897.CDS.213) or (kb|g.26897.CDS.165) or (kb|g.26897.CDS.77) or (kb|g.26897.CDS.1346) or (kb|g.26897.CDS.1500)) or ((kb|g.26897.CDS.769) or (kb|g.26897.CDS.252)) or (kb|g.26897.CDS.313).
- H2O [cytosol_0] + ATP [cytosol_0] + ala-L-glu-L [extracellular_0] => ADP [cytosol_0] + Phosphate [cytosol_0] + H+ [cytosol_0] + ala-L-glu-L [cytosol_0]. Dipeptide transport via ABC system (ala-glu) (EC 3.A.1.5.-), encoded by ((kb|g.26897.CDS.213) or (kb|g.26897.CDS.165) or (kb|g.26897.CDS.77) or (kb|g.26897.CDS.1346) or (kb|g.26897.CDS.1500)) or ((kb|g.26897.CDS.769) or (kb|g.26897.CDS.252)) or (kb|g.26897.CDS.313).
- H2O [cytosol_0] + ATP [cytosol_0] + L-Methionine [extracellular_0] => ADP [cytosol_0] + Phosphate [cytosol_0] + L-Methionine [cytosol_0] + H+ [cytosol_0]. L-Methionine ABC transport (EC 3.6.3.22), encoded by ((kb|g.26897.CDS.955) or (kb|g.26897.CDS.1837)) and ((kb|g.26897.CDS.1226) or (kb|g.26897.CDS.22)) and unknown gene.
- H+ [extracellular_0] + XAN [extracellular_0] <=> H+ [cytosol_0] + XAN [cytosol_0]. Xanthine ion-coupled transport (EC 2.A.40.-.-), encoded by (kb|g.26897.CDS.1046) or (kb|g.26897.CDS.1409).
- H2O [cytosol_0] + ATP [cytosol_0] + gly-asp-L [extracellular_0] => ADP [cytosol_0] + Phosphate [cytosol_0] + H+ [cytosol_0] + gly-asp-L [cytosol_0]. Dipeptide transport via ABC system (gly-asp) (EC 3.6.3.23), encoded by ((kb|g.26897.CDS.213) or (kb|g.26897.CDS.165) or (kb|g.26897.CDS.77) or (kb|g.26897.CDS.1346) or (kb|g.26897.CDS.1500)) or ((kb|g.26897.CDS.769) or (kb|g.26897.CDS.252)) or (kb|g.26897.CDS.313).
- H2O [cytosol_0] + ATP [cytosol_0] + H2S2O3 [extracellular_0] => ADP [cytosol_0] + Phosphate [cytosol_0] + H+ [cytosol_0] + H2S2O3 [cytosol_0]. Thiosulfate-ABC transport (EC 3.6.3.25, 7.3.2.d), encoded by kb|g.26897.CDS.375.
- L-Phenylalanine [extracellular_0] + H+ [extracellular_0] <=> L-Phenylalanine [cytosol_0] + H+ [cytosol_0]. PHEt6 (EC 2.A.3.1.-), encoded by unknown gene and (kb|g.26897.CDS.1106).
- H2O [cytosol_0] + ATP [cytosol_0] + Ala-His [extracellular_0] => ADP [cytosol_0] + Phosphate [cytosol_0] + H+ [cytosol_0] + Ala-His [cytosol_0]. Dipeptide transport via ABC system (ala-his) (EC 3.6.3.23, 3.A.1.5.-), encoded by ((kb|g.26897.CDS.213) or (kb|g.26897.CDS.165) or (kb|g.26897.CDS.77) or (kb|g.26897.CDS.1346) or (kb|g.26897.CDS.1500)) or ((kb|g.26897.CDS.769) or (kb|g.26897.CDS.252)) or (kb|g.26897.CDS.313).
- H2O [cytosol_0] + ATP [cytosol_0] + Gly-Leu [extracellular_0] => ADP [cytosol_0] + Phosphate [cytosol_0] + Gly-Leu [cytosol_0]. Gly-Leu ABC transporters (EC 3.A.1.5.-), encoded by ((kb|g.26897.CDS.213) or (kb|g.26897.CDS.165) or (kb|g.26897.CDS.77) or (kb|g.26897.CDS.1346) or (kb|g.26897.CDS.1500)) or ((kb|g.26897.CDS.769) or (kb|g.26897.CDS.252)) or (kb|g.26897.CDS.313).
- L-Proline [extracellular_0] + Na+ [extracellular_0] <=> L-Proline [cytosol_0] + Na+ [cytosol_0]. Na+:proline symport, encoded by kb|g.26897.CDS.1649.
- H2O [cytosol_0] + ATP [cytosol_0] + ala-L-asp-L [extracellular_0] => ADP [cytosol_0] + Phosphate [cytosol_0] + H+ [cytosol_0] + ala-L-asp-L [cytosol_0]. Dipeptide transport via ABC system (ala-asp) (EC 3.6.3.23, 3.A.1.5.-), encoded by ((kb|g.26897.CDS.213) or (kb|g.26897.CDS.165) or (kb|g.26897.CDS.77) or (kb|g.26897.CDS.1346) or (kb|g.26897.CDS.1500)) or ((kb|g.26897.CDS.769) or (kb|g.26897.CDS.252)) or (kb|g.26897.CDS.313).
- H2O [cytosol_0] + ATP [cytosol_0] + Maltohexaose [extracellular_0] => ADP [cytosol_0] + Phosphate [cytosol_0] + H+ [cytosol_0] + Maltohexaose [cytosol_0]. maltohexaose transport via ABC system, encoded by (kb|g.26897.CDS.520) or ((kb|g.26897.CDS.674) or (kb|g.26897.CDS.1601) or (kb|g.26897.CDS.305)) or (kb|g.26897.CDS.1208) or ((kb|g.26897.CDS.1047) or (kb|g.26897.CDS.469)).
- H2O [cytosol_0] + ATP [cytosol_0] + Ala-Gln [extracellular_0] => ADP [cytosol_0] + Phosphate [cytosol_0] + H+ [cytosol_0] + Ala-Gln [cytosol_0]. Dipeptide transport via ABC system (ala-gln) (EC 3.6.3.23, 3.A.1.5.-), encoded by ((kb|g.26897.CDS.213) or (kb|g.26897.CDS.165) or (kb|g.26897.CDS.77) or (kb|g.26897.CDS.1346) or (kb|g.26897.CDS.1500)) or ((kb|g.26897.CDS.769) or (kb|g.26897.CDS.252)) or (kb|g.26897.CDS.313).
- H2O [cytosol_0] + ATP [cytosol_0] + L-Isoleucine [extracellular_0] => ADP [cytosol_0] + Phosphate [cytosol_0] + H+ [cytosol_0] + L-Isoleucine [cytosol_0]. L-Isoleucine-ABC transport (EC 3.6.3.22), encoded by (kb|g.26897.CDS.380) or (kb|g.26897.CDS.644) or (kb|g.26897.CDS.371) or (kb|g.26897.CDS.801) or (kb|g.26897.CDS.504).
- H2O [cytosol_0] + ATP [cytosol_0] + D-Glucose [extracellular_0] => ADP [cytosol_0] + Phosphate [cytosol_0] + D-Glucose [cytosol_0] + H+ [cytosol_0]. D-Glucose-ABC transport (EC 7.5.2.-), encoded by ((kb|g.26897.CDS.1386) or (kb|g.26897.CDS.1407) or (kb|g.26897.CDS.1282)) and ((kb|g.26897.CDS.1804) or (kb|g.26897.CDS.1064) or (kb|g.26897.CDS.1616)) and ((kb|g.26897.CDS.409) or (kb|g.26897.CDS.1530) or (kb|g.26897.CDS.1306) or (kb|g.26897.CDS.1839) or (kb|g.26897.CDS.1170)).
- NH3 [extracellular_0] <=> NH3 [cytosol_0]. Ammonia transport via diffusion, encoded by kb|g.26897.CDS.184.
- H2O [cytosol_0] + ATP [cytosol_0] + L-Arabinose [extracellular_0] => ADP [cytosol_0] + Phosphate [cytosol_0] + H+ [cytosol_0] + L-Arabinose [cytosol_0]. L-Arabinose-ABC transport, encoded by ((kb|g.26897.CDS.1386) or (kb|g.26897.CDS.1407) or (kb|g.26897.CDS.1282)) and ((kb|g.26897.CDS.1804) or (kb|g.26897.CDS.1064) or (kb|g.26897.CDS.1616)) and ((kb|g.26897.CDS.409) or (kb|g.26897.CDS.1530) or (kb|g.26897.CDS.1306) or (kb|g.26897.CDS.1839) or (kb|g.26897.CDS.1170)).
- H2O [cytosol_0] + ATP [cytosol_0] + L-Glutamine [extracellular_0] => ADP [cytosol_0] + Phosphate [cytosol_0] + L-Glutamine [cytosol_0] + H+ [cytosol_0]. L-Glutamine-ABC transport (EC 3.6.3.21, 7.4.2.1), encoded by (kb|g.26897.CDS.1037) and (kb|g.26897.CDS.1061) and (kb|g.26897.CDS.1037).
- H2O [cytosol_0] + ATP [cytosol_0] + L-Leucine [extracellular_0] => ADP [cytosol_0] + Phosphate [cytosol_0] + H+ [cytosol_0] + L-Leucine [cytosol_0]. L-Leucine-ABC transport (EC 3.6.3.22), encoded by (kb|g.26897.CDS.380) or (kb|g.26897.CDS.644) or (kb|g.26897.CDS.371) or (kb|g.26897.CDS.801) or (kb|g.26897.CDS.504).
- H2O [cytosol_0] + ATP [cytosol_0] + Fe2+ [extracellular_0] => ADP [cytosol_0] + Phosphate [cytosol_0] + H+ [cytosol_0] + Fe2+ [cytosol_0]. iron (II) transport via ABC system, encoded by unknown gene.
- Cl- [extracellular_0] <=> Cl- [cytosol_0]. chlorideion transport out via diffusion, encoded by (kb|g.26897.CDS.1290) or (kb|g.26897.CDS.750).
- H2O [cytosol_0] + ATP [cytosol_0] + BIOT [extracellular_0] => ADP [cytosol_0] + Phosphate [cytosol_0] + H+ [cytosol_0] + BIOT [cytosol_0]. Biotin ABC transporter, encoded by kb|g.26897.CDS.717.
- H2O [cytosol_0] + ATP [cytosol_0] + gly-glu-L [extracellular_0] => ADP [cytosol_0] + Phosphate [cytosol_0] + H+ [cytosol_0] + gly-glu-L [cytosol_0]. Dipeptide transport via ABC system (gly-glu), encoded by ((kb|g.26897.CDS.213) or (kb|g.26897.CDS.165) or (kb|g.26897.CDS.77) or (kb|g.26897.CDS.1346) or (kb|g.26897.CDS.1500)) or ((kb|g.26897.CDS.769) or (kb|g.26897.CDS.252)) or (kb|g.26897.CDS.313).
- Mn2+ [extracellular_0] + H+ [extracellular_0] => Mn2+ [cytosol_0] + H+ [cytosol_0]. manganese transport in via proton symport (EC 2.A.55.-.-), encoded by kb|g.26897.CDS.114.
- H+ [extracellular_0] + Melibiose [extracellular_0] <=> H+ [cytosol_0] + Melibiose [cytosol_0]. melibiose transport in via symport, encoded by kb|g.26897.CDS.408.
- H2O [cytosol_0] + ATP [cytosol_0] + Gly-Gln [extracellular_0] => ADP [cytosol_0] + Phosphate [cytosol_0] + H+ [cytosol_0] + Gly-Gln [cytosol_0]. Dipeptide transport via ABC system (gly-gln) (EC 3.6.3.23, 3.A.1.5.-), encoded by ((kb|g.26897.CDS.213) or (kb|g.26897.CDS.165) or (kb|g.26897.CDS.77) or (kb|g.26897.CDS.1346) or (kb|g.26897.CDS.1500)) or ((kb|g.26897.CDS.769) or (kb|g.26897.CDS.252)) or (kb|g.26897.CDS.313).
- H2O [cytosol_0] + ATP [cytosol_0] + gly-asn-L [extracellular_0] => ADP [cytosol_0] + Phosphate [cytosol_0] + H+ [cytosol_0] + gly-asn-L [cytosol_0]. Dipeptide transport via ABC system (gly-asn) (EC 3.A.1.5.-), encoded by ((kb|g.26897.CDS.213) or (kb|g.26897.CDS.165) or (kb|g.26897.CDS.77) or (kb|g.26897.CDS.1346) or (kb|g.26897.CDS.1500)) or ((kb|g.26897.CDS.769) or (kb|g.26897.CDS.252)) or (kb|g.26897.CDS.313).
- H2O [cytosol_0] + ATP [cytosol_0] + Cd2+ [cytosol_0] => ADP [cytosol_0] + Phosphate [cytosol_0] + H+ [cytosol_0] + Cd2+ [extracellular_0]. cadmium transport out via ABC system (EC 3.6.3.3, 3.6.3.46, 3.A.3.-.-), encoded by (kb|g.26897.CDS.70) or (kb|g.26897.CDS.1799).
- H+ [extracellular_0] + K+ [extracellular_0] + Cd2+ [cytosol_0] <=> H+ [cytosol_0] + K+ [cytosol_0] + Cd2+ [extracellular_0]. cadminum transport out via antiport, encoded by kb|g.26897.CDS.456.
- H2O [cytosol_0] + ATP [cytosol_0] + Amylotriose [extracellular_0] => ADP [cytosol_0] + Phosphate [cytosol_0] + H+ [cytosol_0] + Amylotriose [cytosol_0]. Maltotriose transport via ABC system (EC 3.6.3.18), encoded by (kb|g.26897.CDS.1208) and ((kb|g.26897.CDS.674) or (kb|g.26897.CDS.1601) or (kb|g.26897.CDS.305)) and (kb|g.26897.CDS.520) and ((kb|g.26897.CDS.1047) or (kb|g.26897.CDS.469)).
- H+ [extracellular_0] + Cytosine [extracellular_0] <=> H+ [cytosol_0] + Cytosine [cytosol_0]. cytosine transport in via proton symport, encoded by kb|g.26897.CDS.927.
- H2O [cytosol_0] + ATP [cytosol_0] + L-Methionine S-oxide [extracellular_0] => ADP [cytosol_0] + Phosphate [cytosol_0] + H+ [cytosol_0] + L-Methionine S-oxide [cytosol_0]. L-methionine S-oxide transport via ABC system, encoded by ((kb|g.26897.CDS.955) or (kb|g.26897.CDS.1837)) and ((kb|g.26897.CDS.1226) or (kb|g.26897.CDS.22)) and unknown gene.
- H2O [cytosol_0] + ATP [cytosol_0] + Hg2+ [cytosol_0] => ADP [cytosol_0] + Phosphate [cytosol_0] + H+ [cytosol_0] + Hg2+ [extracellular_0]. Mercury (Hg+2) ABC transporter, encoded by (kb|g.26897.CDS.70) or (kb|g.26897.CDS.1799).
- H2O [cytosol_0] + ATP [cytosol_0] + L-alanylglycine [extracellular_0] => ADP [cytosol_0] + Phosphate [cytosol_0] + H+ [cytosol_0] + L-alanylglycine [cytosol_0]. Dipeptide transport via ABC system (ala-gly) (EC 3.6.3.23, 3.A.1.5.-), encoded by ((kb|g.26897.CDS.213) or (kb|g.26897.CDS.165) or (kb|g.26897.CDS.77) or (kb|g.26897.CDS.1346) or (kb|g.26897.CDS.1500)) or ((kb|g.26897.CDS.769) or (kb|g.26897.CDS.252)) or (kb|g.26897.CDS.313).
- H+ [extracellular_0] + Thiamin [extracellular_0] <=> H+ [cytosol_0] + Thiamin [cytosol_0]. Thiamine transport in via proton symport, encoded by kb|g.26897.CDS.927.
- L-Tryptophan [extracellular_0] + H+ [extracellular_0] <=> L-Tryptophan [cytosol_0] + H+ [cytosol_0]. L-tryptophan transport in via proton symport (EC 2.A.3.1.-), encoded by kb|g.26897.CDS.1106.
- H+ [cytosol_0] + Na+ [extracellular_0] <=> H+ [extracellular_0] + Na+ [cytosol_0]. Proton sodium antiport, encoded by (unknown gene and (kb|g.26897.CDS.1144)) or (kb|g.26897.CDS.1419) or (kb|g.26897.CDS.1144).
- H2O [cytosol_0] + ATP [cytosol_0] + Gly-Met [extracellular_0] => ADP [cytosol_0] + Phosphate [cytosol_0] + H+ [cytosol_0] + Gly-Met [cytosol_0]. Dipeptide transport via ABC system (gly-met) (EC 3.6.3.23, 3.A.1.5.-), encoded by ((kb|g.26897.CDS.213) or (kb|g.26897.CDS.165) or (kb|g.26897.CDS.77) or (kb|g.26897.CDS.1346) or (kb|g.26897.CDS.1500)) or ((kb|g.26897.CDS.769) or (kb|g.26897.CDS.252)) or (kb|g.26897.CDS.313).
- H+ [extracellular_0] + Uracil [extracellular_0] <=> H+ [cytosol_0] + Uracil [cytosol_0]. Uracil ion-coupled transport (EC 2.A.40.-.-), encoded by kb|g.26897.CDS.927.
- H2O [cytosol_0] + ATP [cytosol_0] + Pb [cytosol_0] => ADP [cytosol_0] + Phosphate [cytosol_0] + H+ [cytosol_0] + Pb [extracellular_0]. Lead (Pb+2) ABC transporter, encoded by (kb|g.26897.CDS.70) or (kb|g.26897.CDS.1799).
- Co2+ [cytosol_0] <=> Co2+ [extracellular_0]. cobalt transport in/out via permease (no H+), encoded by kb|g.26897.CDS.1251.
- H2O [cytosol_0] + ATP [cytosol_0] + Maltose [extracellular_0] => ADP [cytosol_0] + Phosphate [cytosol_0] + H+ [cytosol_0] + Maltose [cytosol_0]. Maltose-ABC transport (EC 3.6.3.18, 3.6.3.19, 3.A.1.1.-), encoded by (kb|g.26897.CDS.520) or ((kb|g.26897.CDS.1208) and ((kb|g.26897.CDS.674) or (kb|g.26897.CDS.1601) or (kb|g.26897.CDS.305)) and ((kb|g.26897.CDS.1047) or (kb|g.26897.CDS.469))) or (((kb|g.26897.CDS.1386) or (kb|g.26897.CDS.1407) or (kb|g.26897.CDS.1282)) and ((kb|g.26897.CDS.1804) or (kb|g.26897.CDS.1064) or (kb|g.26897.CDS.1616)) and ((kb|g.26897.CDS.409) or (kb|g.26897.CDS.1530) or (kb|g.26897.CDS.1306) or (kb|g.26897.CDS.1839) or (kb|g.26897.CDS.1170))).
- H2O [cytosol_0] + ATP [cytosol_0] + Gly-Phe [extracellular_0] => ADP [cytosol_0] + Phosphate [cytosol_0] + Gly-Phe [cytosol_0]. Gly-Phe ABC transporters (EC 3.A.1.5.-), encoded by ((kb|g.26897.CDS.213) or (kb|g.26897.CDS.165) or (kb|g.26897.CDS.77) or (kb|g.26897.CDS.1346) or (kb|g.26897.CDS.1500)) or ((kb|g.26897.CDS.769) or (kb|g.26897.CDS.252)) or (kb|g.26897.CDS.313).
- H2O [cytosol_0] + ATP [cytosol_0] + Thiamin [extracellular_0] => ADP [cytosol_0] + Phosphate [cytosol_0] + H+ [cytosol_0] + Thiamin [cytosol_0]. Thiamin-ABC transport (EC 7.6.2.p), encoded by (((kb|g.26897.CDS.1322) or (kb|g.26897.CDS.1296)) and (kb|g.26897.CDS.1471) and unknown genes and (kb|g.26897.CDS.632)).
- Urea [extracellular_0] <=> Urea [cytosol_0]. Urea transport via facilitate diffusion, encoded by unknown gene.
- H2O [cytosol_0] + ATP [cytosol_0] + ala-L-Thr-L [extracellular_0] => ADP [cytosol_0] + Phosphate [cytosol_0] + H+ [cytosol_0] + ala-L-Thr-L [cytosol_0]. Dipeptide transport via ABC system (ala-thr) (EC 3.A.1.5.-), encoded by ((kb|g.26897.CDS.213) or (kb|g.26897.CDS.165) or (kb|g.26897.CDS.77) or (kb|g.26897.CDS.1346) or (kb|g.26897.CDS.1500)) or ((kb|g.26897.CDS.769) or (kb|g.26897.CDS.252)) or (kb|g.26897.CDS.313).
- H2O [cytosol_0] + ATP [cytosol_0] + D-Methionine [extracellular_0] => ADP [cytosol_0] + Phosphate [cytosol_0] + H+ [cytosol_0] + D-Methionine [cytosol_0]. D-Methionine-ABC transport (EC 7.4.2.j), encoded by ((kb|g.26897.CDS.955) or (kb|g.26897.CDS.1837)) and ((kb|g.26897.CDS.1226) or (kb|g.26897.CDS.22)) and unknown gene.
- H2O [cytosol_0] + ATP [cytosol_0] + gly-pro-L [extracellular_0] => ADP [cytosol_0] + Phosphate [cytosol_0] + H+ [cytosol_0] + gly-pro-L [cytosol_0]. Dipeptide transport via ABC system (gly-pro-L) (EC 3.A.1.5.-), encoded by ((kb|g.26897.CDS.213) or (kb|g.26897.CDS.165) or (kb|g.26897.CDS.77) or (kb|g.26897.CDS.1346) or (kb|g.26897.CDS.1500)) or ((kb|g.26897.CDS.769) or (kb|g.26897.CDS.252)) or (kb|g.26897.CDS.313).
- H+ [extracellular_0] + Allantoin [extracellular_0] <=> H+ [cytosol_0] + Allantoin [cytosol_0]. allantoin transport in via proton symport, encoded by kb|g.26897.CDS.927.
- H+ [extracellular_0] + Riboflavin [extracellular_0] <=> H+ [cytosol_0] + Riboflavin [cytosol_0]. riboflavin transport in/out via proton symport, encoded by kb|g.26897.CDS.1800.
- H+ [extracellular_0] + L-Tyrosine [extracellular_0] <=> H+ [cytosol_0] + L-Tyrosine [cytosol_0]. TYRt6 (EC 2.A.3.1.-), encoded by kb|g.26897.CDS.1106.
- H2O [cytosol_0] + ATP [cytosol_0] + fe3 [extracellular_0] => ADP [cytosol_0] + Phosphate [cytosol_0] + H+ [cytosol_0] + fe3 [cytosol_0]. Fe3+-ABC transport (EC 3.6.3.30, 7.2.2.e), encoded by unknown gene.
- H2O [cytosol_0] => H2O [extracellular_0]. H2Ot5, encoded by unknown gene.
- CO2 [extracellular_0] <=> CO2 [cytosol_0]. CO2 transport via diffusion, encoded by unknown gene.
- O2 [extracellular_0] <=> O2 [cytosol_0]. O2 transport via diffusion, encoded by unknown gene.
- Menaquinone 7 [extracellular_0] => Menaquinone 7 [cytosol_0]. Menaquinone transport, encoded by unknown gene.
- H+ [extracellular_0] + Myristic acid [extracellular_0] => H+ [cytosol_0] + Myristic acid [cytosol_0]. Tetradecanoate transport via proton symport, encoded by unknown gene.
- H+ [extracellular_0] + ocdca [extracellular_0] => H+ [cytosol_0] + ocdca [cytosol_0]. Octadecanoate transport via proton symport, encoded by unknown gene.
- H2O [cytosol_0] + ATP [cytosol_0] + Spermidine [extracellular_0] => ADP [cytosol_0] + Phosphate [cytosol_0] + H+ [cytosol_0] + Spermidine [cytosol_0]. Spermidine-ABC transport (EC 3.6.3.31), encoded by unknown gene.
- NADP [extracellular_0] => NADP [cytosol_0]. NADP transporter, encoded by unknown gene.
- H2O [cytosol_0] + ATP [cytosol_0] + Heme [extracellular_0] => ADP [cytosol_0] + Phosphate [cytosol_0] + Heme [cytosol_0] + H+ [cytosol_0]. Heme-ABC transport, encoded by unknown gene.
- L-Lysine [extracellular_0] + H+ [extracellular_0] => L-Lysine [cytosol_0] + H+ [cytosol_0]. L-lysine reversible transport via proton symport, encoded by unknown gene.
- H+ [extracellular_0] + Folate [extracellular_0] => H+ [cytosol_0] + Folate [cytosol_0]. FOLt, encoded by unknown gene.
- Ca2+ [extracellular_0] + H+ [cytosol_0] => Ca2+ [cytosol_0] + H+ [extracellular_0]. calcium transport in/out via proton antiporter (EC 2.A.19.-.-), encoded by unknown gene.
- 2 H+ [extracellular_0] + Dephospho-CoA [extracellular_0] => 2 H+ [cytosol_0] + Dephospho-CoA [cytosol_0]. Dephospho-CoA transporter, encoded by unknown gene.
- Mg [cytosol_0] <=> Mg [extracellular_0]. magnesium transport in/out via permease (no H+) (EC 1.A.35.-.-), encoded by kb|g.26897.CDS.1251.
- H2O [cytosol_0] + ATP [cytosol_0] + Mg [extracellular_0] => ADP [cytosol_0] + Phosphate [cytosol_0] + H+ [cytosol_0] + Mg [cytosol_0]. magnesium transport via ABC system (EC 3.6.3.2, 7.2.2.m), encoded by unknown gene.
- Zn2+ [cytosol_0] + H+ [extracellular_0] + K+ [extracellular_0] <=> Zn2+ [extracellular_0] + H+ [cytosol_0] + K+ [cytosol_0]. ZN2t4, encoded by kb|g.26897.CDS.456.
- H2O [cytosol_0] + ATP [cytosol_0] + Zn2+ [extracellular_0] => ADP [cytosol_0] + Phosphate [cytosol_0] + Zn2+ [cytosol_0] + H+ [cytosol_0]. Zinc-ABC transport (EC 3.A.1.15.-, 7.2.2.s), encoded by unknown gene and ((kb|g.26897.CDS.177) or (kb|g.26897.CDS.1231)) and (kb|g.26897.CDS.1747).
- H2O [cytosol_0] + ATP [cytosol_0] + D-Ribose [extracellular_0] => ADP [cytosol_0] + Phosphate [cytosol_0] + H+ [cytosol_0] + D-Ribose [cytosol_0]. D-Ribose ABC transport (EC 3.6.3.17), encoded by unknown genes and (kb|g.26897.CDS.1079) and unknown gene.
- H2O [cytosol_0] + ATP [cytosol_0] + D-Ribose [cytosol_0] => ADP [cytosol_0] + Phosphate [cytosol_0] + H+ [cytosol_0] + D-Ribose [extracellular_0]. D-ribose transport out via ABC system (EC 3.A.1.2.-), encoded by unknown genes and (kb|g.26897.CDS.1079) and unknown gene.
- H2O [cytosol_0] + ATP [cytosol_0] + Cu2+ [extracellular_0] => ADP [cytosol_0] + Phosphate [cytosol_0] + Cu2+ [cytosol_0] + H+ [cytosol_0]. Copper transport via ABC system, encoded by (kb|g.26897.CDS.70) or (kb|g.26897.CDS.1799).
- H2O [cytosol_0] + ATP [cytosol_0] + Cu2+ [cytosol_0] => ADP [cytosol_0] + Phosphate [cytosol_0] + Cu2+ [extracellular_0] + H+ [cytosol_0]. Copper export via ATPase (EC 3.6.3.-, 3.6.3.4, 3.A.3.-.-), encoded by (kb|g.26897.CDS.70) or (kb|g.26897.CDS.1799).